Leaf67 (apachecolab/GEM-Generation-Pipeline): Energy metabolism
Organism: an organism or community that the file does not name
8 reactions and 10 genes.

- 2 H+ [cytosol] + 0.5 O_2 [cytosol] + Ubiquinol-8 [cytosol] → H_2O [cytosol] + 2 H+ [extracellular space] + Ubiquinone-8 [cytosol]. Cytochrome oxidase bd (ubiquinol-8: 2 protons), encoded by WP_055996228.1.
- Reduced FMN + Methanesulfonate + O_2 → Formaldehyde + FMN C17H19N4O9P + H_2O + H+ + Sulfite in the cytosol. FMNH2-dependent monooxygenase (methanesulfonate) (EC 1.14.14.34, 1.14.14.5), no gene assigned.
- H+ + Menaquinone 8 + Nicotinamide adenine dinucleotide - reduced → Menaquinol 8 + Nicotinamide adenine dinucleotide in the cytosol. NADH dehydrogenase (menaquinone-8 & 0 protons), encoded by WP_055995599.1 or WP_055999363.1 or WP_055999369.1.
- 4 H+ [cytosol] + Nicotinamide adenine dinucleotide - reduced [cytosol] + Ubiquinone-8 [cytosol] → 3 H+ [periplasm] + Nicotinamide adenine dinucleotide [cytosol] + Ubiquinol-8 [cytosol]. NADH dehydrogenase (ubiquinone-8 & 3 protons) (periplasm) (EC 1.6.5.3), encoded by WP_055999363.1.
- H+ + Nicotinamide adenine dinucleotide - reduced + Ubiquinone-8 → Nicotinamide adenine dinucleotide + Ubiquinol-8 in the cytosol. NADH dehydrogenase (ubiquinone-8 ), encoded by WP_055999354.1 or WP_055999363.1 or WP_082449520.1 or WP_235531614.1.
- H+ + Nicotinamide adenine dinucleotide phosphate - reduced + Ubiquinone-8 → Nicotinamide adenine dinucleotide phosphate + Ubiquinol-8 in the cytosol. NADPH Quinone Reductase (Ubiquinone-8), encoded by WP_056001608.1 or WP_235531614.1.
- H+ + Menaquinone 8 + Nicotinamide adenine dinucleotide phosphate - reduced → Menaquinol 8 + Nicotinamide adenine dinucleotide phosphate in the cytosol. NADPH Quinone Reductase (Menaquinone-8), encoded by WP_055995599.1.
- 5 H+ + 3 Nicotinamide adenine dinucleotide - reduced + Nitrite → 2 H_2O + 3 Nicotinamide adenine dinucleotide + Ammonium in the cytosol. Nitrite Reductase (NADH) (EC 1.7.1.15, 1.7.1.4), encoded by WP_056004281.1 and WP_200910942.1.